One subsystem of KBase model GCF_000828615.1, a genome-scale metabolic model of Thiolapillus brandeum: 29 reactions and 15 genes.
The model file names no subsystems; reactions are grouped by the subsystem or pathway that their identifiers have in BiGG, VMH, KEGG or MetaCyc, so a group may be only a fragment of its pathway.

1. biotin-carboxyl-carrier-protein:carbon-dioxide ligase (ADP-forming), EC 6.3.4.14
   ATP + H2CO3 + Holo-[carboxylase] ⇌ ADP + Phosphate + H+ + Carboxybiotin-carboxyl-carrier protein  (cytosol)
   Genes: TBH_RS00055 and TBH_RS00050
   KEGG R04385

2. Dodecanoyl-[acyl-carrier protein]:malonyl-CoA C-acyltransferase(decarboxylating, oxoacyl- and enoyl-reducing), EC 1.3.1.9, 2.3.1.86
   NADH + 2 H+ + (2E)-Dodecenoyl-[acp] → NAD + Dodecanoyl-ACP  (cytosol)
   Genes: TBH_RS03735
   KEGG R04724

3. dodecanoyl-[acyl-carrier-protein]:malonyl-[acyl-carrier-protein] C-acyltransferase (decarboxylating), EC 2.3.1.179, 2.3.1.180, 2.3.1.41
   Dodecanoyl-ACP + Malonyl-acyl-carrierprotein- → CO2 + 3-oxotetradecanoyl-acp + ACP  (cytosol)
   Genes: TBH_RS07355 and TBH_RS07380
   KEGG R04726

4. (3R)-3-Hydroxytetradecanoyl-[acyl-carrier-protein]:NADP+ oxidoreductase, EC 1.1.1.100, 2.3.1.85, 2.3.1.86
   NADP + HMA ⇌ NADPH + 3-oxotetradecanoyl-acp  (cytosol)
   Genes: TBH_RS07365 and TBH_RS04825 and TBH_RS05765 and TBH_RS04755
   KEGG R04566

5. [Acyl-carrier-protein] acetyltransferase
   CoA + H+ + hexadecanoyl-acp ⇌ Palmitoyl-CoA + ACP  (cytosol)
   Genes: TBH_RS07360

6. Malonyl-CoA:[acyl-carrier-protein] S-malonyltransferase, EC 2.3.1.39, 2.3.1.85, 2.3.1.86
   H+ + Malonyl-CoA + ACP ⇌ CoA + Malonyl-acyl-carrierprotein-  (cytosol)
   Genes: TBH_RS07360
   KEGG R01626

7. butyryl-[acyl-carrier protein]:malonyl-[acyl-carrier-protein] C-acyltransferase (decarboxylating), EC 2.3.1.179, 2.3.1.180, 2.3.1.41
   Butyryl-ACP + Malonyl-acyl-carrierprotein- → CO2 + 3-Oxohexanoyl-[acp] + ACP  (cytosol)
   Genes: TBH_RS07355 and TBH_RS07380
   KEGG R04952

8. (3R)-3-Hydroxyhexanoyl-[acyl-carrier-protein]:NADP+ oxidoreductase, EC 1.1.1.100, 2.3.1.85, 2.3.1.86
   NADP + D-3-Hydroxyhexanoyl-[acp] ⇌ NADPH + 3-Oxohexanoyl-[acp]  (cytosol)
   Genes: TBH_RS07365 and TBH_RS04825 and TBH_RS04755 and TBH_RS05765
   KEGG R04953

9. acetyl-CoA:[acyl-carrier-protein] S-acetyltransferase, EC 2.3.1.179, 2.3.1.180, 2.3.1.38
   Acetyl-CoA + ACP ⇌ CoA + Acetyl-ACP  (cytosol)
   Genes: TBH_RS07355 and TBH_RS07380
   KEGG R01624

10. Acyl-[acyl-carrier-protein]:malonyl-[acyl-carrier-protein] C-acyltransferase (decarboxylating), EC 2.3.1.179, 2.3.1.180, 2.3.1.41
   Malonyl-acyl-carrierprotein- + Acetyl-ACP → CO2 + Acetoacetyl-ACP + ACP  (cytosol)
   Genes: TBH_RS07355 and TBH_RS07380
   KEGG R04355

11. (3R)-3-Hydroxybutanoyl-[acyl-carrier protein]:NADP+ oxidoreductase, EC 1.1.1.100, 2.3.1.85, 2.3.1.86
   NADP + (R)-3-Hydroxybutanoyl-[acyl-carrier protein] ⇌ NADPH + Acetoacetyl-ACP  (cytosol)
   Genes: TBH_RS07365 and TBH_RS04825 and TBH_RS05765 and TBH_RS04755
   KEGG R04533

12. fatty-acyl-ACP synthase (n-C14:0ACP), mitochondrial
   H2O + 2 NADP + CO2 + Myristoyl-ACP + ACP → 2 NADPH + 2 H+ + Dodecanoyl-ACP + Malonyl-acyl-carrierprotein-  (cytosol)

13. hexanoyl-[acyl-carrier protein]:malonyl-[acyl-carrier-protein] C-acyltransferase (decarboxylating), EC 2.3.1.179, 2.3.1.180, 2.3.1.41
   H+ + Hexanoyl-ACP + Malonyl-acyl-carrierprotein- → CO2 + 3-oxooctanoyl-acp + ACP  (cytosol)
   Genes: TBH_RS07355 and TBH_RS07380
   KEGG R04957

14. (3R)-3-Hydroxyoctanoyl-[acyl-carrier-protein]:NADP+ oxidoreductase, EC 1.1.1.100, 2.3.1.85, 2.3.1.86
   NADP + (R)-3-Hydroxyoctanoyl-[acyl-carrier protein] ⇌ NADPH + H+ + 3-oxooctanoyl-acp  (cytosol)
   Genes: TBH_RS04825 and TBH_RS07365 and TBH_RS05765 and TBH_RS04755
   KEGG R04536

15. Decanoyl-[acyl-carrier protein]:malonyl-[acyl-carrier-protein] C-acyltransferase (decarboxylating), EC 2.3.1.179, 2.3.1.180, 2.3.1.41
   Decanoyl-ACP + Malonyl-acyl-carrierprotein- → CO2 + 3-oxododecanoyl-acp + ACP  (cytosol)
   Genes: TBH_RS07355 and TBH_RS07380
   KEGG R04963

16. (3R)-3-Hydroxydodecanoyl-[acyl-carrier-protein]:NADP+ oxidoreductase, EC 1.1.1.100, 2.3.1.85, 2.3.1.86
   NADP + D-3-Hydroxydodecanoyl-[acp] ⇌ NADPH + 3-oxododecanoyl-acp  (cytosol)
   Genes: TBH_RS04825 and TBH_RS07365 and TBH_RS05765 and TBH_RS04755
   KEGG R04964

17. Tetradecanoyl-[acyl-carrier protein]:malonyl-[acyl-carrier-protein] C-acyltransferase (decarboxylating), EC 2.3.1.179, 2.3.1.180, 2.3.1.41
   Myristoyl-ACP + Malonyl-acyl-carrierprotein- → CO2 + 3-oxohexadecanoyl-acp + ACP  (cytosol)
   Genes: TBH_RS07355 and TBH_RS07380
   KEGG R04968

18. (3R)-3-Hydroxypalmitoyl-[acyl-carrier-protein]:NADP+ oxidoreductase, EC 1.1.1.100, 2.3.1.85, 2.3.1.86
   NADP + R-3-hydroxypalmitoyl-acyl-carrierprotein- ⇌ NADPH + 3-oxohexadecanoyl-acp  (cytosol)
   Genes: TBH_RS07365 and TBH_RS04825 and TBH_RS04755 and TBH_RS05765
   KEGG R04543

19. Octanoyl-[acyl-carrier protein]:malonyl-[acyl-carrier-protein] C-acyltransferase (decarboxylating), EC 2.3.1.179, 2.3.1.180, 2.3.1.41
   Octanoyl-ACP + Malonyl-acyl-carrierprotein- → CO2 + 3-oxodecanoyl-acp + ACP  (cytosol)
   Genes: TBH_RS07355 and TBH_RS07380
   KEGG R04960

20. (3R)-3-Hydroxydecanoyl-[acyl-carrier-protein]:NADP+ oxidoreductase, EC 1.1.1.100, 2.3.1.85, 2.3.1.86
   NADP + (R)-3-Hydroxydecanoyl-[acyl-carrier protein] ⇌ NADPH + H+ + 3-oxodecanoyl-acp  (cytosol)
   Genes: TBH_RS07365 and TBH_RS04825 and TBH_RS04755 and TBH_RS05765
   KEGG R04534

21. Decanoyl-[acyl-carrier protein]:malonyl-CoA C-acyltransferase(decarboxylating, oxoacyl- and enoyl-reducing), EC 1.3.1.9, 2.3.1.86
   NADH + 2 H+ + (2E)-Decenoyl-[acp] → NAD + Decanoyl-ACP  (cytosol)
   Genes: TBH_RS03735
   KEGG R04961

22. Butyryl-[acyl-carrier protein]:malonyl-CoA C-acyltransferase(decarboxylating, oxoacyl- and enoyl-reducing), EC 1.3.1.9, 2.3.1.86
   NADH + 2 H+ + But-2-enoyl-[acyl-carrier protein] → NAD + Butyryl-ACP  (cytosol)
   Genes: TBH_RS03735
   KEGG R04429

23. rxn07579, EC 1.3.1.-, 1.3.1.9
   NADH + H+ + (2E)-Octadecenoyl-[acp] ⇌ NAD + Stearoyl-[acyl-carrier protein]  (cytosol)
   Genes: TBH_RS03735
   KEGG R07765

24. fatty-acid--CoA ligase (hexadecenoate), peroxisomal
   ATP + CoA + hexadecenoate → PPi + AMP + Hexadecenoyl-CoA  (cytosol)
   Genes: TBH_RS12975 and TBH_RS11845 and TBH_RS06415 and TBH_RS09050 and TBH_RS02435

25. Octanoyl-[acyl-carrier protein]:malonyl-CoA C-acyltransferase(decarboxylating, oxoacyl- and enoyl-reducing), EC 1.3.1.9, 2.3.1.86
   NADH + H+ + (2E)-Octenoyl-[acp] → NAD + Octanoyl-ACP  (cytosol)
   Genes: TBH_RS03735
   KEGG R04958

26. Palmitate:CoA ligase (AMP-forming), EC 6.2.1.3
   ATP + CoA + Palmitate → PPi + AMP + H+ + Palmitoyl-CoA  (cytosol)
   Genes: TBH_RS12975 and TBH_RS11845 and TBH_RS06415 and TBH_RS09050 and TBH_RS02435
   KEGG R01280

27. Hexadecanoyl-[acyl-carrier protein]:malonyl-CoA C-acyltransferase(decarboxylating, oxoacyl- and enoyl-reducing), EC 1.3.1.9, 2.3.1.86
   NADH + H+ + (2E)-Hexadecenoyl-[acp] → NAD + hexadecanoyl-acp  (cytosol)
   Genes: TBH_RS03735
   KEGG R04969

28. Tetradecanoyl-[acyl-carrier protein]:malonyl-CoA C-acyltransferase(decarboxylating, oxoacyl- and enoyl-reducing), EC 1.3.1.9, 2.3.1.86
   NADH + 2 H+ + (2E)-Tetradecenoyl-[acp] → NAD + Myristoyl-ACP  (cytosol)
   Genes: TBH_RS03735
   KEGG R04966

29. Hexanoyl-[acyl-carrier protein]:malonyl-CoA C-acyltransferase(decarboxylating, oxoacyl- and enoyl-reducing), EC 1.3.1.9, 2.3.1.86
   NADH + H+ + (2E)-Hexenoyl-[acp] → NAD + Hexanoyl-ACP  (cytosol)
   Genes: TBH_RS03735
   KEGG R04955

Subsystem: Fatty acid biosynthesis